EMBL GEMs Massilibacterium senegalense mt8: Nitrogen metabolism
Organism: Massilibacterium senegalense mt8
3 reactions and 1 gene.
The model file names no subsystems; reactions are grouped by the subsystem or pathway that their identifiers have in BiGG, VMH, KEGG or MetaCyc, so a group may be only a fragment of its pathway.

reaction | equation | compartment | EC | gene rule | PMID
NO3R2bpp: Nitrate reductase (Menaquinol-8) (periplasm) | Menaquinol 8 [cytosol] + Nitrate [periplasm] -> Menaquinone 8 [cytosol] + H2O [periplasm] + Nitrite [periplasm] | several | 1.7.99.4 | - | -
NTRIR3pp: Nitrite Reductase (Ubiquinole-8, periplasm) | 3 Ubiquinol-8 [cytosol] + 2 H+ [periplasm] + Nitrite [periplasm] -> 3 Ubiquinone-8 [cytosol] + 2 H2O [periplasm] + Ammonium [periplasm] | several | - | - | -
NOR_syn: Ferredoxin-Nitrite Reductase | 8 H+ + Nitrite + 6 Reduced ferredoxin -> 2 H2O + Ammonium + 6 Oxidized ferredoxin | cytosol | 1.7.7.1 | WP_062199434.1 | -